A KEGG organism pathway
Organism: Gracilinema caldarium (Prokaryotes > Bacteria > Spirochaetota > Gracilinema)
Projected from a reference pathway through KEGG orthologs, so not all of it need apply to this organism.

Reactions
  6-Hydroxyhexanoic acid => Adipate semialdehyde. 6-Hydroxyhexanoic acid + NADP+ <=> Adipate semialdehyde + NADPH + H+ (R05231, EC 1.1.1.2). Catalysed by alcohol dehydrogenase (NADP+): Spica_2348.

Name of this pathway: Degradation of aromatic compounds - Gracilinema caldarium
KEGG pathway scd01220
Class: Pathway map

Microorganisms are known to be capable of degrading diverse chemical substances including man-made chemicals in the environment that are mostly aromatic compounds. This diagram illustrates combination patterns of reaction modules for biodegradation of aromatic compounds, consisting of three main types of ring dihydroxylation modules, followed by meta- or ortho-cleavage modules, together with an optional preprocessing module for converting methyl group to carboxyl group on the aromatic ring.
